Porphyrin and chlorophyll metabolism in Listeria monocytogenes serotype 4b str. 81-0558
Subsystem of 1196159.3 (emmamglass/PATHGENN), a genome-scale metabolic model of Listeria monocytogenes serotype 4b str. 81-0558. It holds 48 reactions and 50 genes.
The model file names no subsystems; reactions are grouped by the subsystem or pathway that their identifiers have in BiGG, VMH, KEGG or MetaCyc, so a group may be only a fragment of its pathway.
Gene identifiers with a prefix, such as smt:Smal_1283, appear to be sequence matches in KEGG and can belong to other species.

1. Ferroxidase, Iron Ii:Oxygen Oxidoreductase, EC 1.16.3.1
   4 Fe2+ + O2 + 4 H+ ⇌ 4 fe3 + 2 H2O  (cytosol)
   Genes: smt:Smal_1283

2. S-Adenosyl-L-methionine:precorrin-3B C17-methyltransferase, EC 2.1.1.131
   Precorrin 3B + S-Adenosyl-L-methionine ⇌ Precorrin 4 + S-Adenosyl-homocysteine + 2 H+  (cytosol)
   Genes: lmf:LMOf2365_1208

3. S-adenosyl-L-methionine:precorrin-4 C11 methyltransferase, EC 2.1.1.133
   Precorrin 4 + S-Adenosyl-L-methionine ⇌ Precorrin 5 + S-Adenosyl-homocysteine + H+  (cytosol)
   Genes: lmf:LMOf2365_1206

4. Precorrin-4 C11-Methyltransferase, EC 2.1.1.133
   Cobalt-precorrin 4 + S-Adenosyl-L-methionine ⇌ Cobalt-precorrin 5 + S-Adenosyl-homocysteine  (cytosol)
   Genes: lmf:LMOf2365_1206

5. S-Adenosyl-L-Methionine:Cobalt-Precorrin-5B (C1)-Methyltransferase, EC 2.1.1.195
   Cobalt-precorrin 5B + S-Adenosyl-L-methionine ⇌ Cobalt-precorrin 6 + S-Adenosyl-homocysteine + H+  (cytosol)
   Genes: fpr:FP2_02770 or lmf:LMOf2365_1203 or pth:PTH_0951 or fpa:FPR_29210

6. precorrin-3B C17-methyltransferase, EC 2.1.1.131
   Cobalt-precorrin 3 + S-Adenosyl-L-methionine ⇌ Cobalt-precorrin 4 + S-Adenosyl-homocysteine + H+  (cytosol)
   Genes: lmf:LMOf2365_1208

7. Uroporphyrinogen Methyltransferase, EC 2.1.1.107
   2 S-Adenosyl-L-methionine + UroporphyrinogenIII ⇌ 2 S-Adenosyl-homocysteine + H+ + Precorrin 2  (cytosol)
   Genes: hhk:HH1059_16390 or lmf:LMOf2365_1210

8. S-Adenosyl-L-methionine:precorrin-4 C20-methyltransferase, EC 2.1.1.130
   S-Adenosyl-L-methionine + Precorrin 2 ⇌ Precorrin 3A + S-Adenosyl-homocysteine + H+  (cytosol)
   Genes: lmf:LMOf2365_1212

9. S-adenosyl-L-methionine:cobalt-factor-II C20-methyltransferase, EC 2.1.1.151
   Cobalt-precorrin 2 + S-Adenosyl-L-methionine ⇌ Cobalt-factor III + S-Adenosyl-homocysteine + H+  (cytosol)
   Genes: lmf:LMOf2365_1212

10. Precorrin 5 <=> Precorrin 6X, EC 2.1.1.152
   H2O + S-Adenosyl-L-methionine + Precorrin 5 ⇌ S-Adenosyl-homocysteine + Acetate + 2 H+ + Precorrin 6A  (cytosol)
   Genes: mbry:B1812_16085

11. precorrin-6Y:NADP+ oxidoreductase, EC 1.3.1.54
   Precorrin 6B + NADP ⇌ Precorrin 6A + NADPH + H+  (cytosol)
   Genes: lmf:LMOf2365_1209

12. S-Adenosyl-L-methionine:uroporphyrin-III C-methyltransferase, EC 1.3.1.76
   Precorrin 2 + NAD ⇌ Sirohydrochlorin + NADH + 2 H+  (cytosol)
   Genes: hhk:HH1059_16390 or lmf:LMOf2365_1148

13. Sirohydrochlorin Ferrochelatase, EC 4.99.1.4
   Sirohydrochlorin + Fe2+ ⇌ Siroheme + 2 H+  (cytosol)
   Genes: hhk:HH1059_16390 or lmf:LMOf2365_1148

14. Anaerobic Cobalt Chelatase, EC 4.99.1.3
   Co2+ + Sirohydrochlorin ⇌ 2 H+ + Cobalt-precorrin 2  (cytosol)
   Genes: lmf:LMOf2365_1211 or kal:KALB_1452 or lgo:JCM16774_2166

15. precorrin-6A reductase, EC 1.3.1.54
   NADPH + 2 H+ + Cobalt-precorrin 6 ⇌ Cobalt-precorrin 6B + NADP  (cytosol)
   Genes: lmf:LMOf2365_1209

16. Cobalt-Precorrin5A Hydrolase, EC 3.7.1.12
   H2O + Cobalt-precorrin 5 ⇌ H+ + Acetaldehyde + Cobalt-precorrin 5B  (cytosol)
   Genes: lmf:LMOf2365_1207

17. (S)-4-Amino-5-oxopentanoate 4,5-aminomutase, EC 5.4.3.8
   L-Glutamate1-semialdehyde ⇌ 5-Aminolevulinate  (cytosol)
   Genes: lmf:LMOf2365_1709 or lmf:LMOf2365_1574

18. 5-Aminolevulinate hydro-lyase(adding 5-aminolevulinate and, EC 4.2.1.24
   2 5-Aminolevulinate → Porphobilinogen + 2 H2O + H+  (cytosol)
   Genes: lmf:LMOf2365_1575

19. (4-[2-carboxyethyl]-3-[carboxymethyl]pyrrol-2-yl)methyltransferase (hydrolysing), EC 2.5.1.61, 4.3.1.8
   H2O + 4 Porphobilinogen → 4 NH3 + Hydroxymethylbilane  (cytosol)
   Genes: lmf:LMOf2365_1577

20. Hydroxymethylbilane hydro-lyase(cyclizing), EC 4.2.1.75
   Hydroxymethylbilane ⇌ UroporphyrinogenIII + H2O  (cytosol)
   Genes: lmf:LMOf2365_1576 or lmf:LMOf2365_1210

21. Uroporphyrinogen Iii Decarboxylase, EC 4.1.1.37
   4 H+ + UroporphyrinogenIII → 4 CO2 + CoproporphyrinogenIII  (cytosol)
   Genes: lmf:LMOf2365_2245

22. Coproporphyrinogen-Iii:S-Adenosyl-L-Methionine Oxidoreductase(Decarboxylating), EC 1.3.98.3, 1.3.99.22
   CoproporphyrinogenIII + 2 S-Adenosyl-L-methionine ⇌ ProtoporphyrinogenIX + 2 5'-Deoxyadenosine + 2 CO2 + 2 L-Methionine  (cytosol)
   Genes: bwh:A9C19_05950 or csr:Cspa_c34350

23. Protoporphyrinogen Oxidase (Ppox), EC 1.3.3.4
   3 O2 + 2 ProtoporphyrinogenIX ⇌ 6 H2O + 2 Protoporphyrin  (cytosol)
   Genes: lmf:LMOf2365_0903

24. Magnesium-protoporphyrin IX chelatase, EC 6.6.1.1
   Mg + Protoporphyrin + H2O + ATP ⇌ Mg-protoporphyrin IX + ADP + Phosphate + 3 H+  (cytosol)
   Genes: mka:MK0192 or gvi:gvip115

25. FCLT, EC 4.99.1.1
   Protoporphyrin + Fe2+ ⇌ Heme + 2 H+  (cytosol)
   Genes: lmf:LMOf2365_2244 or aaci:ASQ49_08020

26. Heme O Biosynthesis, EC 2.5.1.-
   H2O + Heme + Farnesyldiphosphate ⇌ hemeO + PPi + H+  (cytosol)
   Genes: lmf:LMOf2365_2088

27. Atp:Cob(I)Alamin Co-Beta-Adenosyltransferase, EC 2.5.1.17
   Cbl + ATP ⇌ Calomide + Triphosphate  (cytosol)
   Genes: lmf:LMOf2365_1191 or lmf:LMOf2365_1218 or tto:Thethe_02117

28. Cobs, EC 2.7.8.26
   alpha-Ribazole + Adenosylcobinamide-GDP ⇌ H+ + GMP + Calomide  (cytosol)
   Genes: lmf:LMOf2365_1155

29. ATP:cobinamide Cobeta-adenosyltransferase, EC 2.5.1.17
   Cobinamide + ATP ⇌ Triphosphate + Adenosyl cobinamide  (cytosol)
   Genes: lmf:LMOf2365_1218 or tto:Thethe_02117

30. ATP:cob(I)yrinic acid-a,c-diamide Cobeta-adenosyltransferase, EC 2.5.1.17
   Cob(I)yrinate diamide + ATP ⇌ Adenosyl cobyrinate diamide + Triphosphate  (cytosol)
   Genes: lmf:LMOf2365_1218 or tto:Thethe_02117

31. adenosylcobyric acid synthase (glutamine-hydrolysing), EC 6.3.5.10
   4 H2O + 4 ATP + 4 L-Glutamine + Adenosyl cobyrinate diamide ⇌ Adenosylcobyric acid + 4 ADP + 4 Phosphate + 4 L-Glutamate + 4 H+  (cytosol)
   Genes: lmf:LMOf2365_1217

32. Cobyrinate:L-Glutamine Amido-Ligase (Adp-Forming), EC 6.3.5.11
   Cobyrinate + 2 H2O + 2 ATP + 2 L-Glutamine ⇌ Cob(II)yrinate diamide + 2 ADP + 2 Phosphate + 2 L-Glutamate + 2 H+  (cytosol)
   Genes: lmf:LMOf2365_1200

33. rxn06887, EC 6.3.5.9
   Hydrogenobyrinate + 2 H2O + 2 ATP + 2 L-Glutamine ⇌ Hydrogenobyrinate diamide + 2 ADP + 2 Phosphate + 2 L-Glutamate + 2 H+  (cytosol)
   Genes: lmf:LMOf2365_1200

34. Adenosylcobinamide-Phosphate Synthase, EC 6.3.1.10
   Adenosylcobyric acid + ATP + (R)-1-Aminopropan-2-yl phosphate ⇌ ADP + Phosphate + H+ + Adenosyl cobinamide phosphate  (cytosol)
   Genes: lmf:LMOf2365_1201

35. rxn04413, EC 2.7.1.156
   Adenosyl cobinamide + GTP ⇌ Adenosyl cobinamide phosphate + GDP + H+  (cytosol)
   Genes: adg:Adeg_1704 or lmc:Lm4b_01152

36. Adenosyl cobinamide phosphate guanyltransferase, EC 2.7.7.62
   GTP + Adenosyl cobinamide phosphate ⇌ Adenosylcobinamide-GDP + PPi  (cytosol)
   Genes: adg:Adeg_1704 or lmc:Lm4b_01152

37. Adenosyl cobinamide kinase, EC 2.7.1.156
   Adenosyl cobinamide + ATP ⇌ Adenosyl cobinamide phosphate + ADP + H+  (cytosol)
   Genes: adg:Adeg_1704 or lmc:Lm4b_01152

38. adenosylcobyric acid:(R)-1-aminopropan-2-ol ligase (ADP-forming), EC 6.3.1.10
   1-Aminopropan-2-ol + ATP + Adenosylcobyric acid ⇌ ADP + Phosphate + H+ + Adenosyl cobinamide  (cytosol)
   Genes: lmf:LMOf2365_1201

39. RXN-10642, EC 4.1.1.37
   UroporphyrinogenI + 4 H+ → CoproporphyrinogenI + 4 CO2  (cytosol)
   Genes: lmf:LMOf2365_2245

40. Atp-Dependent Ferredoxin:Protochlorophyllide-A 7,8-Oxidoreductase, EC 1.18.-.-, 1.3.7.7
   Protochlorophyllide + H2O + ATP + H+ ⇌ Chlorophyllide + ADP + Phosphate  (cytosol)
   Genes: paa:Paes_2027

41. 3-vinylbacteriochlorophyllide-a:ferredoxin oxidoreductase
   2 H+ + Chlorophyllide + Reducedferredoxin ⇌ 2-deacetyl-2-vinyl bacteriochlorophyllide a + Oxidizedferredoxin  (cytosol)
   Genes: mpur:MARPU_13275

42. 3-hydroxyethylbacteriochlorophyllide-a:ferredoxin oxidoreductase
   2-devinyl-2-hydroxyethylchlorophyllide a + 2 H+ + Reducedferredoxin ⇌ 3-Hydroxyethylbacteriochlorophyllide a + Oxidizedferredoxin  (cytosol)
   Genes: mpur:MARPU_13275

43. CobT, EC 2.4.2.21
   Dimethylbenzimidazole + Nicotinate ribonucleotide ⇌ H+ + Niacin + alpha-Ribazole 5'-phosphate  (cytosol)
   Genes: bpsa:BBU_1201

44. alpha-ribazole 5-phosphate phosphatase, EC 3.1.3.73
   alpha-Ribazole 5'-phosphate + H2O → alpha-Ribazole + Phosphate  (cytosol)
   Genes: lmf:LMOf2365_1156 or cig:E7741_09155 or thep:DYI95_010310 or lba:Lebu_0267

45. threonine-phosphate synthase, EC 2.7.1.-, 2.7.1.177
   ATP + L-Threonine ⇌ ADP + H+ + L-Threonine phosphate  (cytosol)
   Genes: lmf:LMOf2365_1178

46. L-threonine-O-3-phosphate carboxy-lyase, EC 4.1.1.81
   L-Threonine phosphate + H+ → (R)-1-Aminopropan-2-yl phosphate + CO2  (cytosol)
   Genes: lmf:LMOf2365_1177

47. precorrin-8X methylmutase, EC 5.4.1.2, 5.4.99.60
   Cobalt-precorrin 8 ⇌ H+ + Cobyrinate  (cytosol)
   Genes: lmf:LMOf2365_1202

48. Precorrin 8X 11,12-methylmutase, EC 5.4.1.2, 5.4.99.61
   Precorrin 8 + 3 H+ ⇌ Hydrogenobyrinate  (cytosol)
   Genes: lmf:LMOf2365_1202